One subsystem of Lactobacillus acidipiscis strain JCM 10692 (Tjmoutinho/Lactobacillus), a genome-scale metabolic model of Ligilactobacillus acidipiscis: 3 reactions and 1 gene.
The model file names no subsystems; reactions are grouped by the subsystem or pathway that their identifiers have in BiGG, VMH, KEGG or MetaCyc, so a group may be only a fragment of its pathway.

- H2O + GTP => Formate + H+ + 7,8-Dihydroneopterin 3'-triphosphate in the cytosol. GTP 7,8-8,9-dihydrolase (EC 3.5.4.16), encoded by 89059_._4_._peg_._1711.
- 1-4-Dihydroxy-2-naphthoate + Farnesylfarnesylgeraniol => CO2 + PPi + 2-Demethylmenaquinol 8 in the cytosol. 1,4-dihydroxy-2-naphthoate octaprenyltransferase (EC 2.5.1.74), no gene assigned.
- S-Adenosyl-L-methionine + 2-Demethylmenaquinol 8 => S-Adenosyl-homocysteine + H+ + Menaquinol 8 in the cytosol. S-adenosylmethione:2-demthylmenaquinole methyltransferase (menaquinone 8) (EC 2.1.1.163), no gene assigned.

Subsystem: superpathway of chorismate metabolism